Aminosugar metabolism in Bifidobacterium longum longum JDM301
Subsystem of AGORA 1.03 Bifidobacterium longum longum JDM301, a genome-scale metabolic model of Bifidobacterium longum longum JDM301. It holds 10 reactions and 11 genes.

1. N-Acetylglucosamine-6-Phosphate Deacetylase, EC 3.5.1.25
   N-acetyl-D-glucosamine 6-phosphate(2-) + H2O → acetate + D-Glucosamine 6-phosphate  (cytosol)
   Genes: 759350.9.peg.1313

2. Glucosamine-6-Phosphate Deaminase, EC 3.5.99.6
   D-Glucosamine 6-phosphate + H2O → D-Fructose 6-phosphate + Ammonium  (cytosol)
   Genes: 759350.9.peg.1314

3. Glutamine-Fructose-6-Phosphate Transaminase, EC 2.6.1.16
   D-Fructose 6-phosphate + L-glutamine → D-Glucosamine 6-phosphate + L-glutamate(1-)  (cytosol)
   Genes: 759350.9.peg.534

4. Hexosaminidase, EC 3.2.1.52
   N,N-diacetylchitobiose + H2O ⇌ 2 N-acetyl-D-glucosamine  (cytosol)
   Genes: 759350.9.peg.700

5. N-Acetylglucosamine 2-Epimerase, EC 5.1.3.8
   N-acetyl-D-glucosamine ⇌ N-acetyl-D-mannosamine  (cytosol)
   Genes: 759350.9.peg.1320

6. UDP-N-Acetylglucosamine Diphosphorylase, EC 2.7.7.23
   N-Acetyl-D-glucosamine 1-phosphate + H+ + UTP → Diphosphate + UDP-N-acetyl-alpha-D-glucosamine(2-)  (cytosol)
   Genes: 759350.9.peg.784

7. UDP-N-Acetylglucosamine 4-Epimerase, EC 5.1.3.2, 5.1.3.7
   UDP-N-acetyl-alpha-D-glucosamine(2-) ⇌ UDP-N-acetyl-D-galactosamine(2-)  (cytosol)
   Genes: 759350.9.peg.1733 or 759350.9.peg.1587 or 759350.9.peg.1696

8. UDP-N-acetylglucosamine acyltransferase, EC 2.3.1.129
   (R)-3-Hydroxytetradecanoyl-[acyl-carrier protein] + UDP-N-acetyl-alpha-D-glucosamine(2-) ⇌ acyl carrier protein + UDP-3-O-(3-hydroxytetradecanoyl)-N-acetylglucosamine  (cytosol)

9. UDP-N-acetylglucosamine 1-carboxyvinyltransferase (EC 2.5.1.7)
   Phosphoenolpyruvate + UDP-N-acetyl-alpha-D-glucosamine(2-) ⇌ phosphate + UDP-N-acetyl-3-O-(1-carboxyvinyl)-D-glucosamine  (cytosol)
   Genes: 759350.9.peg.1897

10. UDPgalactopyranose mutase, EC 5.4.99.9
   UDP-D-galactose(2-) → UDP-D-galacto-1,4-furanose  (cytosol)
   Genes: 759350.9.peg.1923